modelSCE_EST (edkerk/pcSecYeastSpecies): Reactions with no subsystem (part 22 of 132)
Organism: Saccharomyces cerevisiae S288C
21264 reactions and 874 genes.

3881. PI 3-P phosphatase (1-18:1, 2-18:1), cytoplasm (r_3127_3)
   H2O + 1-phosphatidyl-1D-myo-inositol 3-phosphate (1-18:1, 2-18:1) -> phosphate + 1-phosphatidyl-1D-myo-inositol (1-18:1, 2-18:1)  (cytoplasm)
   Genes: INP53

3882. PI 3,5-P2 phosphatase (1-18:1, 2-18:1), cytoplasm (r_3191_2)
   H2O + 1-phosphatidyl-1D-myo-inositol 3,5-bisphosphate (1-18:1, 2-18:1) -> phosphate + 1-phosphatidyl-1D-myo-inositol 3-phosphate (1-18:1, 2-18:1)  (cytoplasm)
   Genes: INP53

3883. PI 4,5-P2 phosphatase (1-16:0, 2-16:1), cytoplasm (r_3200_1)
   H2O + 1-phosphatidyl-1D-myo-inositol 4,5-bisphosphate (1-16:0, 2-16:1) -> phosphate + 1-phosphatidyl-1D-myo-inositol 4-phosphate (1-16:0, 2-16:1)  (cytoplasm)
   Genes: INP51

3884. PI 4-P phosphatase (1-16:0, 2-16:1), cytoplasm (r_3152_1)
   H2O + 1-phosphatidyl-1D-myo-inositol 4-phosphate (1-16:0, 2-16:1) -> phosphate + 1-phosphatidyl-1D-myo-inositol (1-16:0, 2-16:1)  (cytoplasm)
   Genes: INP52

3885. PI 4-P phosphatase (1-16:0, 2-16:1), cytoplasm (r_3152_2)
   H2O + 1-phosphatidyl-1D-myo-inositol 4-phosphate (1-16:0, 2-16:1) -> phosphate + 1-phosphatidyl-1D-myo-inositol (1-16:0, 2-16:1)  (cytoplasm)
   Genes: INP53

3886. PI 4,5-P2 phosphatase (1-16:0, 2-16:1), cytoplasm (r_3200_2)
   H2O + 1-phosphatidyl-1D-myo-inositol 4,5-bisphosphate (1-16:0, 2-16:1) -> phosphate + 1-phosphatidyl-1D-myo-inositol 4-phosphate (1-16:0, 2-16:1)  (cytoplasm)
   Genes: INP52

3887. PI 4,5-P2 phosphatase (1-16:0, 2-16:1), cytoplasm (r_3200_3)
   H2O + 1-phosphatidyl-1D-myo-inositol 4,5-bisphosphate (1-16:0, 2-16:1) -> phosphate + 1-phosphatidyl-1D-myo-inositol 4-phosphate (1-16:0, 2-16:1)  (cytoplasm)
   Genes: INP53

3888. PI 4,5-P2 phosphatase (1-16:1, 2-16:1), cytoplasm (r_3201_1)
   H2O + 1-phosphatidyl-1D-myo-inositol 4,5-bisphosphate (1-16:1, 2-16:1) -> phosphate + 1-phosphatidyl-1D-myo-inositol 4-phosphate (1-16:1, 2-16:1)  (cytoplasm)
   Genes: INP51

3889. PI 4-P phosphatase (1-16:1, 2-16:1), cytoplasm (r_3153_1)
   H2O + 1-phosphatidyl-1D-myo-inositol 4-phosphate (1-16:1, 2-16:1) -> phosphate + 1-phosphatidyl-1D-myo-inositol (1-16:1, 2-16:1)  (cytoplasm)
   Genes: INP52

3890. PI 4-P phosphatase (1-16:1, 2-16:1), cytoplasm (r_3153_2)
   H2O + 1-phosphatidyl-1D-myo-inositol 4-phosphate (1-16:1, 2-16:1) -> phosphate + 1-phosphatidyl-1D-myo-inositol (1-16:1, 2-16:1)  (cytoplasm)
   Genes: INP53

3891. PI 4,5-P2 phosphatase (1-16:1, 2-16:1), cytoplasm (r_3201_2)
   H2O + 1-phosphatidyl-1D-myo-inositol 4,5-bisphosphate (1-16:1, 2-16:1) -> phosphate + 1-phosphatidyl-1D-myo-inositol 4-phosphate (1-16:1, 2-16:1)  (cytoplasm)
   Genes: INP52

3892. PI 4,5-P2 phosphatase (1-16:1, 2-16:1), cytoplasm (r_3201_3)
   H2O + 1-phosphatidyl-1D-myo-inositol 4,5-bisphosphate (1-16:1, 2-16:1) -> phosphate + 1-phosphatidyl-1D-myo-inositol 4-phosphate (1-16:1, 2-16:1)  (cytoplasm)
   Genes: INP53

3893. PI 4,5-P2 phosphatase (1-18:0, 2-16:1), cytoplasm (r_3202_1)
   H2O + 1-phosphatidyl-1D-myo-inositol 4,5-bisphosphate (1-18:0, 2-16:1) -> phosphate + 1-phosphatidyl-1D-myo-inositol 4-phosphate (1-18:0, 2-16:1)  (cytoplasm)
   Genes: INP51

3894. PI 4-P phosphatase (1-18:0, 2-16:1), cytoplasm (r_3154_1)
   H2O + 1-phosphatidyl-1D-myo-inositol 4-phosphate (1-18:0, 2-16:1) -> phosphate + 1-phosphatidyl-1D-myo-inositol (1-18:0, 2-16:1)  (cytoplasm)
   Genes: INP52

3895. PI 4-P phosphatase (1-18:0, 2-16:1), cytoplasm (r_3154_2)
   H2O + 1-phosphatidyl-1D-myo-inositol 4-phosphate (1-18:0, 2-16:1) -> phosphate + 1-phosphatidyl-1D-myo-inositol (1-18:0, 2-16:1)  (cytoplasm)
   Genes: INP53

3896. PI 4,5-P2 phosphatase (1-18:0, 2-16:1), cytoplasm (r_3202_2)
   H2O + 1-phosphatidyl-1D-myo-inositol 4,5-bisphosphate (1-18:0, 2-16:1) -> phosphate + 1-phosphatidyl-1D-myo-inositol 4-phosphate (1-18:0, 2-16:1)  (cytoplasm)
   Genes: INP52

3897. PI 4,5-P2 phosphatase (1-18:0, 2-16:1), cytoplasm (r_3202_3)
   H2O + 1-phosphatidyl-1D-myo-inositol 4,5-bisphosphate (1-18:0, 2-16:1) -> phosphate + 1-phosphatidyl-1D-myo-inositol 4-phosphate (1-18:0, 2-16:1)  (cytoplasm)
   Genes: INP53

3898. PI 4,5-P2 phosphatase (1-18:1, 2-16:1), cytoplasm (r_3203_1)
   H2O + 1-phosphatidyl-1D-myo-inositol 4,5-bisphosphate (1-18:1, 2-16:1) -> phosphate + 1-phosphatidyl-1D-myo-inositol 4-phosphate (1-18:1, 2-16:1)  (cytoplasm)
   Genes: INP51

3899. PI 4-P phosphatase (1-18:1, 2-16:1), cytoplasm (r_3155_1)
   H2O + 1-phosphatidyl-1D-myo-inositol 4-phosphate (1-18:1, 2-16:1) -> phosphate + 1-phosphatidyl-1D-myo-inositol (1-18:1, 2-16:1)  (cytoplasm)
   Genes: INP52

3900. PI 4-P phosphatase (1-18:1, 2-16:1), cytoplasm (r_3155_2)
   H2O + 1-phosphatidyl-1D-myo-inositol 4-phosphate (1-18:1, 2-16:1) -> phosphate + 1-phosphatidyl-1D-myo-inositol (1-18:1, 2-16:1)  (cytoplasm)
   Genes: INP53

3901. PI 4,5-P2 phosphatase (1-18:1, 2-16:1), cytoplasm (r_3203_2)
   H2O + 1-phosphatidyl-1D-myo-inositol 4,5-bisphosphate (1-18:1, 2-16:1) -> phosphate + 1-phosphatidyl-1D-myo-inositol 4-phosphate (1-18:1, 2-16:1)  (cytoplasm)
   Genes: INP52

3902. PI 4,5-P2 phosphatase (1-18:1, 2-16:1), cytoplasm (r_3203_3)
   H2O + 1-phosphatidyl-1D-myo-inositol 4,5-bisphosphate (1-18:1, 2-16:1) -> phosphate + 1-phosphatidyl-1D-myo-inositol 4-phosphate (1-18:1, 2-16:1)  (cytoplasm)
   Genes: INP53

3903. PI 4,5-P2 phosphatase (1-16:0, 2-18:1), cytoplasm (r_3204_1)
   H2O + 1-phosphatidyl-1D-myo-inositol 4,5-bisphosphate (1-16:0, 2-18:1) -> phosphate + 1-phosphatidyl-1D-myo-inositol 4-phosphate (1-16:0, 2-18:1)  (cytoplasm)
   Genes: INP51

3904. PI 4-P phosphatase (1-16:0, 2-18:1), cytoplasm (r_3156_1)
   H2O + 1-phosphatidyl-1D-myo-inositol 4-phosphate (1-16:0, 2-18:1) -> phosphate + 1-phosphatidyl-1D-myo-inositol (1-16:0, 2-18:1)  (cytoplasm)
   Genes: INP52

3905. PI 4-P phosphatase (1-16:0, 2-18:1), cytoplasm (r_3156_2)
   H2O + 1-phosphatidyl-1D-myo-inositol 4-phosphate (1-16:0, 2-18:1) -> phosphate + 1-phosphatidyl-1D-myo-inositol (1-16:0, 2-18:1)  (cytoplasm)
   Genes: INP53

3906. PI 4,5-P2 phosphatase (1-16:0, 2-18:1), cytoplasm (r_3204_2)
   H2O + 1-phosphatidyl-1D-myo-inositol 4,5-bisphosphate (1-16:0, 2-18:1) -> phosphate + 1-phosphatidyl-1D-myo-inositol 4-phosphate (1-16:0, 2-18:1)  (cytoplasm)
   Genes: INP52

3907. PI 4,5-P2 phosphatase (1-16:0, 2-18:1), cytoplasm (r_3204_3)
   H2O + 1-phosphatidyl-1D-myo-inositol 4,5-bisphosphate (1-16:0, 2-18:1) -> phosphate + 1-phosphatidyl-1D-myo-inositol 4-phosphate (1-16:0, 2-18:1)  (cytoplasm)
   Genes: INP53

3908. PI 4,5-P2 phosphatase (1-16:1, 2-18:1), cytoplasm (r_3205_1)
   H2O + 1-phosphatidyl-1D-myo-inositol 4,5-bisphosphate (1-16:1, 2-18:1) -> phosphate + 1-phosphatidyl-1D-myo-inositol 4-phosphate (1-16:1, 2-18:1)  (cytoplasm)
   Genes: INP51

3909. PI 4-P phosphatase (1-16:1, 2-18:1), cytoplasm (r_3157_1)
   H2O + 1-phosphatidyl-1D-myo-inositol 4-phosphate (1-16:1, 2-18:1) -> phosphate + 1-phosphatidyl-1D-myo-inositol (1-16:1, 2-18:1)  (cytoplasm)
   Genes: INP52

3910. PI 4-P phosphatase (1-16:1, 2-18:1), cytoplasm (r_3157_2)
   H2O + 1-phosphatidyl-1D-myo-inositol 4-phosphate (1-16:1, 2-18:1) -> phosphate + 1-phosphatidyl-1D-myo-inositol (1-16:1, 2-18:1)  (cytoplasm)
   Genes: INP53

3911. PI 4,5-P2 phosphatase (1-16:1, 2-18:1), cytoplasm (r_3205_2)
   H2O + 1-phosphatidyl-1D-myo-inositol 4,5-bisphosphate (1-16:1, 2-18:1) -> phosphate + 1-phosphatidyl-1D-myo-inositol 4-phosphate (1-16:1, 2-18:1)  (cytoplasm)
   Genes: INP52

3912. PI 4,5-P2 phosphatase (1-16:1, 2-18:1), cytoplasm (r_3205_3)
   H2O + 1-phosphatidyl-1D-myo-inositol 4,5-bisphosphate (1-16:1, 2-18:1) -> phosphate + 1-phosphatidyl-1D-myo-inositol 4-phosphate (1-16:1, 2-18:1)  (cytoplasm)
   Genes: INP53

3913. PI 4,5-P2 phosphatase (1-18:0, 2-18:1), cytoplasm (r_3206_1)
   H2O + 1-phosphatidyl-1D-myo-inositol 4,5-bisphosphate (1-18:0, 2-18:1) -> phosphate + 1-phosphatidyl-1D-myo-inositol 4-phosphate (1-18:0, 2-18:1)  (cytoplasm)
   Genes: INP51

3914. PI 4-P phosphatase (1-18:0, 2-18:1), cytoplasm (r_3158_1)
   H2O + 1-phosphatidyl-1D-myo-inositol 4-phosphate (1-18:0, 2-18:1) -> phosphate + 1-phosphatidyl-1D-myo-inositol (1-18:0, 2-18:1)  (cytoplasm)
   Genes: INP52

3915. PI 4-P phosphatase (1-18:0, 2-18:1), cytoplasm (r_3158_2)
   H2O + 1-phosphatidyl-1D-myo-inositol 4-phosphate (1-18:0, 2-18:1) -> phosphate + 1-phosphatidyl-1D-myo-inositol (1-18:0, 2-18:1)  (cytoplasm)
   Genes: INP53

3916. PI 4,5-P2 phosphatase (1-18:0, 2-18:1), cytoplasm (r_3206_2)
   H2O + 1-phosphatidyl-1D-myo-inositol 4,5-bisphosphate (1-18:0, 2-18:1) -> phosphate + 1-phosphatidyl-1D-myo-inositol 4-phosphate (1-18:0, 2-18:1)  (cytoplasm)
   Genes: INP52

3917. PI 4,5-P2 phosphatase (1-18:0, 2-18:1), cytoplasm (r_3206_3)
   H2O + 1-phosphatidyl-1D-myo-inositol 4,5-bisphosphate (1-18:0, 2-18:1) -> phosphate + 1-phosphatidyl-1D-myo-inositol 4-phosphate (1-18:0, 2-18:1)  (cytoplasm)
   Genes: INP53

3918. PI 4,5-P2 phosphatase (1-18:1, 2-18:1), cytoplasm (r_3207_1)
   H2O + 1-phosphatidyl-1D-myo-inositol 4,5-bisphosphate (1-18:1, 2-18:1) -> phosphate + 1-phosphatidyl-1D-myo-inositol 4-phosphate (1-18:1, 2-18:1)  (cytoplasm)
   Genes: INP51

3919. PI 4-P phosphatase (1-18:1, 2-18:1), cytoplasm (r_3159_1)
   H2O + 1-phosphatidyl-1D-myo-inositol 4-phosphate (1-18:1, 2-18:1) -> phosphate + 1-phosphatidyl-1D-myo-inositol (1-18:1, 2-18:1)  (cytoplasm)
   Genes: INP52

3920. PI 4-P phosphatase (1-18:1, 2-18:1), cytoplasm (r_3159_2)
   H2O + 1-phosphatidyl-1D-myo-inositol 4-phosphate (1-18:1, 2-18:1) -> phosphate + 1-phosphatidyl-1D-myo-inositol (1-18:1, 2-18:1)  (cytoplasm)
   Genes: INP53

3921. PI 4,5-P2 phosphatase (1-18:1, 2-18:1), cytoplasm (r_3207_2)
   H2O + 1-phosphatidyl-1D-myo-inositol 4,5-bisphosphate (1-18:1, 2-18:1) -> phosphate + 1-phosphatidyl-1D-myo-inositol 4-phosphate (1-18:1, 2-18:1)  (cytoplasm)
   Genes: INP52

3922. PI 4,5-P2 phosphatase (1-18:1, 2-18:1), cytoplasm (r_3207_3)
   H2O + 1-phosphatidyl-1D-myo-inositol 4,5-bisphosphate (1-18:1, 2-18:1) -> phosphate + 1-phosphatidyl-1D-myo-inositol 4-phosphate (1-18:1, 2-18:1)  (cytoplasm)
   Genes: INP53

3923. PI 4,5-P2 phosphatase (1-16:0, 2-16:1), ER membrane (r_3208)
   H2O + 1-phosphatidyl-1D-myo-inositol 4,5-bisphosphate (1-16:0, 2-16:1) -> phosphate + 1-phosphatidyl-1D-myo-inositol 4-phosphate (1-16:0, 2-16:1)  (endoplasmic reticulum membrane)
   Genes: INP54

3924. PI 4-P phosphatase (1-16:0, 2-16:1), ER membrane (r_3160)
   H2O + 1-phosphatidyl-1D-myo-inositol 4-phosphate (1-16:0, 2-16:1) -> phosphate + 1-phosphatidyl-1D-myo-inositol (1-16:0, 2-16:1)  (endoplasmic reticulum membrane)
   Genes: SAC1

3925. PI 4,5-P2 phosphatase (1-16:1, 2-16:1), ER membrane (r_3209)
   H2O + 1-phosphatidyl-1D-myo-inositol 4,5-bisphosphate (1-16:1, 2-16:1) -> phosphate + 1-phosphatidyl-1D-myo-inositol 4-phosphate (1-16:1, 2-16:1)  (endoplasmic reticulum membrane)
   Genes: INP54

3926. PI 4-P phosphatase (1-16:1, 2-16:1), ER membrane (r_3161)
   H2O + 1-phosphatidyl-1D-myo-inositol 4-phosphate (1-16:1, 2-16:1) -> phosphate + 1-phosphatidyl-1D-myo-inositol (1-16:1, 2-16:1)  (endoplasmic reticulum membrane)
   Genes: SAC1

3927. PI 4,5-P2 phosphatase (1-18:0, 2-16:1), ER membrane (r_3210)
   H2O + 1-phosphatidyl-1D-myo-inositol 4,5-bisphosphate (1-18:0, 2-16:1) -> phosphate + 1-phosphatidyl-1D-myo-inositol 4-phosphate (1-18:0, 2-16:1)  (endoplasmic reticulum membrane)
   Genes: INP54

3928. PI 4-P phosphatase (1-18:0, 2-16:1), ER membrane (r_3162)
   H2O + 1-phosphatidyl-1D-myo-inositol 4-phosphate (1-18:0, 2-16:1) -> phosphate + 1-phosphatidyl-1D-myo-inositol (1-18:0, 2-16:1)  (endoplasmic reticulum membrane)
   Genes: SAC1

3929. PI 4,5-P2 phosphatase (1-18:1, 2-16:1), ER membrane (r_3211)
   H2O + 1-phosphatidyl-1D-myo-inositol 4,5-bisphosphate (1-18:1, 2-16:1) -> phosphate + 1-phosphatidyl-1D-myo-inositol 4-phosphate (1-18:1, 2-16:1)  (endoplasmic reticulum membrane)
   Genes: INP54

3930. PI 4-P phosphatase (1-18:1, 2-16:1), ER membrane (r_3163)
   H2O + 1-phosphatidyl-1D-myo-inositol 4-phosphate (1-18:1, 2-16:1) -> phosphate + 1-phosphatidyl-1D-myo-inositol (1-18:1, 2-16:1)  (endoplasmic reticulum membrane)
   Genes: SAC1

3931. PI 4,5-P2 phosphatase (1-16:0, 2-18:1), ER membrane (r_3212)
   H2O + 1-phosphatidyl-1D-myo-inositol 4,5-bisphosphate (1-16:0, 2-18:1) -> phosphate + 1-phosphatidyl-1D-myo-inositol 4-phosphate (1-16:0, 2-18:1)  (endoplasmic reticulum membrane)
   Genes: INP54

3932. PI 4-P phosphatase (1-16:0, 2-18:1), ER membrane (r_3164)
   H2O + 1-phosphatidyl-1D-myo-inositol 4-phosphate (1-16:0, 2-18:1) -> phosphate + 1-phosphatidyl-1D-myo-inositol (1-16:0, 2-18:1)  (endoplasmic reticulum membrane)
   Genes: SAC1

3933. PI 4,5-P2 phosphatase (1-16:1, 2-18:1), ER membrane (r_3213)
   H2O + 1-phosphatidyl-1D-myo-inositol 4,5-bisphosphate (1-16:1, 2-18:1) -> phosphate + 1-phosphatidyl-1D-myo-inositol 4-phosphate (1-16:1, 2-18:1)  (endoplasmic reticulum membrane)
   Genes: INP54

3934. PI 4-P phosphatase (1-16:1, 2-18:1), ER membrane (r_3165)
   H2O + 1-phosphatidyl-1D-myo-inositol 4-phosphate (1-16:1, 2-18:1) -> phosphate + 1-phosphatidyl-1D-myo-inositol (1-16:1, 2-18:1)  (endoplasmic reticulum membrane)
   Genes: SAC1

3935. PI 4,5-P2 phosphatase (1-18:0, 2-18:1), ER membrane (r_3214)
   H2O + 1-phosphatidyl-1D-myo-inositol 4,5-bisphosphate (1-18:0, 2-18:1) -> phosphate + 1-phosphatidyl-1D-myo-inositol 4-phosphate (1-18:0, 2-18:1)  (endoplasmic reticulum membrane)
   Genes: INP54

3936. PI 4-P phosphatase (1-18:0, 2-18:1), ER membrane (r_3166)
   H2O + 1-phosphatidyl-1D-myo-inositol 4-phosphate (1-18:0, 2-18:1) -> phosphate + 1-phosphatidyl-1D-myo-inositol (1-18:0, 2-18:1)  (endoplasmic reticulum membrane)
   Genes: SAC1

3937. PI 4,5-P2 phosphatase (1-18:1, 2-18:1), ER membrane (r_3215)
   H2O + 1-phosphatidyl-1D-myo-inositol 4,5-bisphosphate (1-18:1, 2-18:1) -> phosphate + 1-phosphatidyl-1D-myo-inositol 4-phosphate (1-18:1, 2-18:1)  (endoplasmic reticulum membrane)
   Genes: INP54

3938. PI 4-P phosphatase (1-18:1, 2-18:1), ER membrane (r_3167)
   H2O + 1-phosphatidyl-1D-myo-inositol 4-phosphate (1-18:1, 2-18:1) -> phosphate + 1-phosphatidyl-1D-myo-inositol (1-18:1, 2-18:1)  (endoplasmic reticulum membrane)
   Genes: SAC1

3939. lysoPA phosphatase (16:0), cytoplasm (r_3240)
   H2O + 1-acyl-sn-glycerol 3-phosphate (16:0) -> phosphate + 1-monoglyceride (16:0)  (cytoplasm)
   Genes: PHM8

3940. lysoPA phosphatase (16:1), cytoplasm (r_3241)
   H2O + 1-acyl-sn-glycerol 3-phosphate (16:1) -> phosphate + 1-monoglyceride (16:1)  (cytoplasm)
   Genes: PHM8

3941. lysoPA phosphatase (18:0), cytoplasm (r_3242)
   H2O + 1-acyl-sn-glycerol 3-phosphate (18:0) -> phosphate + 1-monoglyceride (18:0)  (cytoplasm)
   Genes: PHM8

3942. lysoPA phosphatase (18:1), cytoplasm (r_3243)
   H2O + 1-acyl-sn-glycerol 3-phosphate (18:1) -> phosphate + 1-monoglyceride (18:1)  (cytoplasm)
   Genes: PHM8

3943. lysoPA phosphatase (16:0), vacuolar membrane (r_3244)
   H2O + 1-acyl-sn-glycerol 3-phosphate (16:0) -> phosphate + 1-monoglyceride (16:0)  (vacuolar membrane)
   Genes: DPP1

3944. lysoPA phosphatase (16:1), vacuolar membrane (r_3245)
   H2O + 1-acyl-sn-glycerol 3-phosphate (16:1) -> phosphate + 1-monoglyceride (16:1)  (vacuolar membrane)
   Genes: DPP1

3945. lysoPA phosphatase (18:0), vacuolar membrane (r_3246)
   H2O + 1-acyl-sn-glycerol 3-phosphate (18:0) -> phosphate + 1-monoglyceride (18:0)  (vacuolar membrane)
   Genes: DPP1

3946. lysoPA phosphatase (18:1), vacuolar membrane (r_3247)
   H2O + 1-acyl-sn-glycerol 3-phosphate (18:1) -> phosphate + 1-monoglyceride (18:1)  (vacuolar membrane)
   Genes: DPP1

3947. lysoPA phosphatase (16:0), Golgi membrane (r_3248)
   H2O + 1-acyl-sn-glycerol 3-phosphate (16:0) -> phosphate + 1-monoglyceride (16:0)  (Golgi membrane)
   Genes: LPP1

3948. lysoPA phosphatase (16:1), Golgi membrane (r_3249)
   H2O + 1-acyl-sn-glycerol 3-phosphate (16:1) -> phosphate + 1-monoglyceride (16:1)  (Golgi membrane)
   Genes: LPP1

3949. lysoPA phosphatase (18:0), Golgi membrane (r_3250)
   H2O + 1-acyl-sn-glycerol 3-phosphate (18:0) -> phosphate + 1-monoglyceride (18:0)  (Golgi membrane)
   Genes: LPP1

3950. lysoPA phosphatase (18:1), Golgi membrane (r_3251)
   H2O + 1-acyl-sn-glycerol 3-phosphate (18:1) -> phosphate + 1-monoglyceride (18:1)  (Golgi membrane)
   Genes: LPP1

3951. ergosteryl ester hydrolase (16:1), lipid particle (r_3252_1)
   ergosteryl palmitoleate + H2O -> ergosterol + H+ + palmitoleate  (lipid particle)
   Genes: TGL1

3952. fatty-acid--CoA ligase (hexadecenoate), lipid particle (r_2203_1_fwd)
   CoA + ATP + palmitoleate -> diphosphate + AMP + palmitoleoyl-CoA(4-)  (lipid particle)
   Genes: FAA4

3953. fatty-acid--CoA ligase (hexadecenoate), lipid particle (r_2203_1_rvs)
   diphosphate + AMP + palmitoleoyl-CoA(4-) -> CoA + ATP + palmitoleate  (lipid particle)
   Genes: FAA4

3954. fatty-acid--CoA ligase (hexadecenoate), lipid particle (r_2203_2_fwd)
   CoA + ATP + palmitoleate -> diphosphate + AMP + palmitoleoyl-CoA(4-)  (lipid particle)
   Genes: FAA1

3955. fatty-acid--CoA ligase (hexadecenoate), lipid particle (r_2203_2_rvs)
   diphosphate + AMP + palmitoleoyl-CoA(4-) -> CoA + ATP + palmitoleate  (lipid particle)
   Genes: FAA1

3956. glycerol-3-phosphate acyltransferase (16:1), lipid particle (r_2317)
   palmitoleoyl-CoA(4-) + glycerol 3-phosphate -> CoA + 1-acyl-sn-glycerol 3-phosphate (16:1)  (lipid particle)
   Genes: GPT2

3957. 1-acyl-sn-glycerol-3-phosphate acyltransferase (1-16:1, 2-18:1), lipid particle (r_2341_1)
   oleoyl-CoA + 1-acyl-sn-glycerol 3-phosphate (16:1) -> CoA + phosphatidate (1-16:1, 2-18:1)  (lipid particle)
   Genes: SLC1

3958. 1-acyl-sn-glycerol-3-phosphate acyltransferase (1-16:1, 2-18:1), lipid particle (r_2341_2)
   oleoyl-CoA + 1-acyl-sn-glycerol 3-phosphate (16:1) -> CoA + phosphatidate (1-16:1, 2-18:1)  (lipid particle)
   Genes: TGL4

3959. 1-acyl-sn-glycerol-3-phosphate acyltransferase (1-16:1, 2-18:1), lipid particle (r_2341_3)
   oleoyl-CoA + 1-acyl-sn-glycerol 3-phosphate (16:1) -> CoA + phosphatidate (1-16:1, 2-18:1)  (lipid particle)
   Genes: TGL5

3960. dihydroxyacetone phosphate acyltransferase (16:1), lipid particle (r_2321)
   palmitoleoyl-CoA(4-) + dihydroxyacetone phosphate -> CoA + acylglycerone phosphate (16:1)  (lipid particle)
   Genes: GPT2

3961. acyl dhap reductase (16:1), lipid particle (r_2329)
   H+ + acylglycerone phosphate (16:1) + NADPH -> 1-acyl-sn-glycerol 3-phosphate (16:1) + NADP(+)  (lipid particle)
   Genes: AYR1

3962. diacylglycerol acyltransferase (1-16:0, 2-16:1, 3-16:1), lipid particle (r_2408)
   palmitoleoyl-CoA(4-) + diglyceride (1-16:0, 2-16:1) -> CoA + triglyceride (1-16:0, 2-16:1, 3-16:1)  (lipid particle)
   Genes: DGA1

3963. TAG lipase (1-16:0, 2-16:1, 3-16:1), lipid particle (r_3265_1)
   triglyceride (1-16:0, 2-16:1, 3-16:1) + H2O -> H+ + palmitoleate + diglyceride (1-16:0, 2-16:1)  (lipid particle)
   Genes: LDH1

3964. diacylglycerol acyltransferase (1-16:0, 2-16:1, 3-16:0), lipid particle (r_2400)
   palmitoyl-CoA + diglyceride (1-16:0, 2-16:1) -> CoA + triglyceride (1-16:0, 2-16:1, 3-16:0)  (lipid particle)
   Genes: DGA1

3965. TAG lipase (1-16:0, 2-16:1, 3-16:0), lipid particle (r_3264_1)
   triglyceride (1-16:0, 2-16:1, 3-16:0) + H2O -> H+ + palmitate + diglyceride (1-16:0, 2-16:1)  (lipid particle)
   Genes: LDH1

3966. fatty-acid--CoA ligase (hexadecanoate), lipid particle (r_2202_1_fwd)
   CoA + ATP + palmitate -> diphosphate + AMP + palmitoyl-CoA  (lipid particle)
   Genes: FAA4

3967. fatty-acid--CoA ligase (hexadecanoate), lipid particle (r_2202_1_rvs)
   diphosphate + AMP + palmitoyl-CoA -> CoA + ATP + palmitate  (lipid particle)
   Genes: FAA4

3968. fatty-acid--CoA ligase (hexadecanoate), lipid particle (r_2202_2_fwd)
   CoA + ATP + palmitate -> diphosphate + AMP + palmitoyl-CoA  (lipid particle)
   Genes: FAA1

3969. fatty-acid--CoA ligase (hexadecanoate), lipid particle (r_2202_2_rvs)
   diphosphate + AMP + palmitoyl-CoA -> CoA + ATP + palmitate  (lipid particle)
   Genes: FAA1

3970. glycerol-3-phosphate acyltransferase (16:0), lipid particle (r_2316)
   palmitoyl-CoA + glycerol 3-phosphate -> CoA + 1-acyl-sn-glycerol 3-phosphate (16:0)  (lipid particle)
   Genes: GPT2

3971. 1-acyl-sn-glycerol-3-phosphate acyltransferase (1-16:0, 2-18:1), lipid particle (r_2340_1)
   oleoyl-CoA + 1-acyl-sn-glycerol 3-phosphate (16:0) -> CoA + phosphatidate (1-16:0, 2-18:1)  (lipid particle)
   Genes: SLC1

3972. 1-acyl-sn-glycerol-3-phosphate acyltransferase (1-16:0, 2-18:1), lipid particle (r_2340_2)
   oleoyl-CoA + 1-acyl-sn-glycerol 3-phosphate (16:0) -> CoA + phosphatidate (1-16:0, 2-18:1)  (lipid particle)
   Genes: TGL4

3973. 1-acyl-sn-glycerol-3-phosphate acyltransferase (1-16:0, 2-18:1), lipid particle (r_2340_3)
   oleoyl-CoA + 1-acyl-sn-glycerol 3-phosphate (16:0) -> CoA + phosphatidate (1-16:0, 2-18:1)  (lipid particle)
   Genes: TGL5

3974. dihydroxyacetone phosphate acyltransferase (16:0), lipid particle (r_2320)
   palmitoyl-CoA + dihydroxyacetone phosphate -> CoA + acylglycerone phosphate (16:0)  (lipid particle)
   Genes: GPT2

3975. acyl dhap reductase (16:0), lipid particle (r_2328)
   H+ + acylglycerone phosphate (16:0) + NADPH -> 1-acyl-sn-glycerol 3-phosphate (16:0) + NADP(+)  (lipid particle)
   Genes: AYR1

3976. diacylglycerol acyltransferase (1-16:0, 2-18:1, 3-16:0), lipid particle (r_2401)
   palmitoyl-CoA + diglyceride (1-16:0, 2-18:1) -> CoA + triglyceride (1-16:0, 2-18:1, 3-16:0)  (lipid particle)
   Genes: DGA1

3977. TAG lipase (1-16:0, 2-18:1, 3-16:0), lipid particle (r_3280_1)
   triglyceride (1-16:0, 2-18:1, 3-16:0) + H2O -> H+ + palmitate + diglyceride (1-16:0, 2-18:1)  (lipid particle)
   Genes: LDH1

3978. diacylglycerol acyltransferase (1-16:0, 2-18:1, 3-16:1), lipid particle (r_2409)
   palmitoleoyl-CoA(4-) + diglyceride (1-16:0, 2-18:1) -> CoA + triglyceride (1-16:0, 2-18:1, 3-16:1)  (lipid particle)
   Genes: DGA1

3979. TAG lipase (1-16:0, 2-18:1, 3-16:1), lipid particle (r_3281_1)
   triglyceride (1-16:0, 2-18:1, 3-16:1) + H2O -> H+ + palmitoleate + diglyceride (1-16:0, 2-18:1)  (lipid particle)
   Genes: LDH1

3980. diacylglycerol acyltransferase (1-16:0, 2-18:1, 3-18:0), lipid particle (r_2417)
   stearoyl-CoA + diglyceride (1-16:0, 2-18:1) -> CoA + triglyceride (1-16:0, 2-18:1, 3-18:0)  (lipid particle)
   Genes: DGA1

3981. TAG lipase (1-16:0, 2-18:1, 3-18:0), lipid particle (r_3282_1)
   triglyceride (1-16:0, 2-18:1, 3-18:0) + H2O -> H+ + stearate + diglyceride (1-16:0, 2-18:1)  (lipid particle)
   Genes: LDH1

3982. fatty-acid--CoA ligase (octadecanoate), lipid particle (r_2204_1_fwd)
   CoA + ATP + stearate -> diphosphate + AMP + stearoyl-CoA  (lipid particle)
   Genes: FAA4

3983. fatty-acid--CoA ligase (octadecanoate), lipid particle (r_2204_1_rvs)
   diphosphate + AMP + stearoyl-CoA -> CoA + ATP + stearate  (lipid particle)
   Genes: FAA4

3984. fatty-acid--CoA ligase (octadecanoate), lipid particle (r_2204_2_fwd)
   CoA + ATP + stearate -> diphosphate + AMP + stearoyl-CoA  (lipid particle)
   Genes: FAA1

3985. fatty-acid--CoA ligase (octadecanoate), lipid particle (r_2204_2_rvs)
   diphosphate + AMP + stearoyl-CoA -> CoA + ATP + stearate  (lipid particle)
   Genes: FAA1

3986. glycerol-3-phosphate acyltransferase (18:0), lipid particle (r_2318)
   stearoyl-CoA + glycerol 3-phosphate -> CoA + 1-acyl-sn-glycerol 3-phosphate (18:0)  (lipid particle)
   Genes: GPT2

3987. 1-acyl-sn-glycerol-3-phosphate acyltransferase (1-18:0, 2-18:1), lipid particle (r_2342_1)
   oleoyl-CoA + 1-acyl-sn-glycerol 3-phosphate (18:0) -> CoA + phosphatidate (1-18:0, 2-18:1)  (lipid particle)
   Genes: SLC1

3988. 1-acyl-sn-glycerol-3-phosphate acyltransferase (1-18:0, 2-18:1), lipid particle (r_2342_2)
   oleoyl-CoA + 1-acyl-sn-glycerol 3-phosphate (18:0) -> CoA + phosphatidate (1-18:0, 2-18:1)  (lipid particle)
   Genes: TGL4

3989. 1-acyl-sn-glycerol-3-phosphate acyltransferase (1-18:0, 2-18:1), lipid particle (r_2342_3)
   oleoyl-CoA + 1-acyl-sn-glycerol 3-phosphate (18:0) -> CoA + phosphatidate (1-18:0, 2-18:1)  (lipid particle)
   Genes: TGL5

3990. dihydroxyacetone phosphate acyltransferase (18:0), lipid particle (r_2322)
   stearoyl-CoA + dihydroxyacetone phosphate -> CoA + acylglycerone phosphate (18:0)  (lipid particle)
   Genes: GPT2

3991. acyl dhap reductase (18:0), lipid particle (r_2330)
   H+ + acylglycerone phosphate (18:0) + NADPH -> 1-acyl-sn-glycerol 3-phosphate (18:0) + NADP(+)  (lipid particle)
   Genes: AYR1

3992. diacylglycerol acyltransferase (1-16:0, 2-16:1, 3-18:0), lipid particle (r_2416)
   stearoyl-CoA + diglyceride (1-16:0, 2-16:1) -> CoA + triglyceride (1-16:0, 2-16:1, 3-18:0)  (lipid particle)
   Genes: DGA1

3993. TAG lipase (1-16:0, 2-16:1, 3-18:0), lipid particle (r_3266_1)
   triglyceride (1-16:0, 2-16:1, 3-18:0) + H2O -> H+ + stearate + diglyceride (1-16:0, 2-16:1)  (lipid particle)
   Genes: LDH1

3994. diacylglycerol acyltransferase (1-16:0, 2-16:1, 3-18:1), lipid particle (r_2424)
   oleoyl-CoA + diglyceride (1-16:0, 2-16:1) -> CoA + triglyceride (1-16:0, 2-16:1, 3-18:1)  (lipid particle)
   Genes: DGA1

3995. TAG lipase (1-16:0, 2-16:1, 3-18:1), lipid particle (r_3267_1)
   triglyceride (1-16:0, 2-16:1, 3-18:1) + H2O -> H+ + oleate + diglyceride (1-16:0, 2-16:1)  (lipid particle)
   Genes: LDH1

3996. fatty-acid--CoA ligase (octadecenoate), lipid particle (r_2205_1_fwd)
   CoA + ATP + oleate -> diphosphate + AMP + oleoyl-CoA  (lipid particle)
   Genes: FAA4

3997. fatty-acid--CoA ligase (octadecenoate), lipid particle (r_2205_1_rvs)
   diphosphate + AMP + oleoyl-CoA -> CoA + ATP + oleate  (lipid particle)
   Genes: FAA4

3998. fatty-acid--CoA ligase (octadecenoate), lipid particle (r_2205_2_fwd)
   CoA + ATP + oleate -> diphosphate + AMP + oleoyl-CoA  (lipid particle)
   Genes: FAA1

3999. fatty-acid--CoA ligase (octadecenoate), lipid particle (r_2205_2_rvs)
   diphosphate + AMP + oleoyl-CoA -> CoA + ATP + oleate  (lipid particle)
   Genes: FAA1

4000. glycerol-3-phosphate acyltransferase (18:1), lipid particle (r_2319)
   oleoyl-CoA + glycerol 3-phosphate -> CoA + 1-acyl-sn-glycerol 3-phosphate (18:1)  (lipid particle)
   Genes: GPT2

4001. 1-acyl-sn-glycerol-3-phosphate acyltransferase (1-18:1, 2-18:1), lipid particle (r_2343_1)
   oleoyl-CoA + 1-acyl-sn-glycerol 3-phosphate (18:1) -> CoA + phosphatidate (1-18:1, 2-18:1)  (lipid particle)
   Genes: SLC1

4002. 1-acyl-sn-glycerol-3-phosphate acyltransferase (1-18:1, 2-18:1), lipid particle (r_2343_2)
   oleoyl-CoA + 1-acyl-sn-glycerol 3-phosphate (18:1) -> CoA + phosphatidate (1-18:1, 2-18:1)  (lipid particle)
   Genes: TGL4

4003. 1-acyl-sn-glycerol-3-phosphate acyltransferase (1-18:1, 2-18:1), lipid particle (r_2343_3)
   oleoyl-CoA + 1-acyl-sn-glycerol 3-phosphate (18:1) -> CoA + phosphatidate (1-18:1, 2-18:1)  (lipid particle)
   Genes: TGL5

4004. dihydroxyacetone phosphate acyltransferase (18:1), lipid particle (r_2323)
   oleoyl-CoA + dihydroxyacetone phosphate -> CoA + acylglycerone phosphate (18:1)  (lipid particle)
   Genes: GPT2

4005. acyl dhap reductase (18:1), lipid particle (r_2331)
   H+ + acylglycerone phosphate (18:1) + NADPH -> 1-acyl-sn-glycerol 3-phosphate (18:1) + NADP(+)  (lipid particle)
   Genes: AYR1

4006. diacylglycerol acyltransferase (1-16:0, 2-18:1, 3-18:1), lipid particle (r_2425)
   oleoyl-CoA + diglyceride (1-16:0, 2-18:1) -> CoA + triglyceride (1-16:0, 2-18:1, 3-18:1)  (lipid particle)
   Genes: DGA1

4007. TAG lipase (1-16:0, 2-18:1, 3-18:1), lipid particle (r_3283_1)
   triglyceride (1-16:0, 2-18:1, 3-18:1) + H2O -> H+ + oleate + diglyceride (1-16:0, 2-18:1)  (lipid particle)
   Genes: LDH1

4008. DAG lipase (1-16:0, 2-18:1), lipid particle (r_3300)
   diglyceride (1-16:0, 2-18:1) + H2O -> H+ + oleate + 1-monoglyceride (16:0)  (lipid particle)
   Genes: TGL3

4009. MAG lipase (1-16:0), lipid particle (r_3308)
   H2O + 1-monoglyceride (16:0) -> H+ + palmitate + glycerol  (lipid particle)
   Genes: YJU3

4010. TAG lipase (1-16:0, 2-18:1, 3-18:1), lipid particle (r_3283_2)
   triglyceride (1-16:0, 2-18:1, 3-18:1) + H2O -> H+ + oleate + diglyceride (1-16:0, 2-18:1)  (lipid particle)
   Genes: TGL4

4011. TAG lipase (1-16:0, 2-18:1, 3-18:1), lipid particle (r_3283_3)
   triglyceride (1-16:0, 2-18:1, 3-18:1) + H2O -> H+ + oleate + diglyceride (1-16:0, 2-18:1)  (lipid particle)
   Genes: TGL3

4012. TAG lipase (1-16:0, 2-18:1, 3-18:1), lipid particle (r_3283_4)
   triglyceride (1-16:0, 2-18:1, 3-18:1) + H2O -> H+ + oleate + diglyceride (1-16:0, 2-18:1)  (lipid particle)
   Genes: TGL5

4013. diacylglycerol acyltransferase (1-16:1, 2-16:1, 3-18:1), lipid particle (r_2426)
   oleoyl-CoA + diglyceride (1-16:1, 2-16:1) -> CoA + triglyceride (1-16:1, 2-16:1, 3-18:1)  (lipid particle)
   Genes: DGA1

4014. TAG lipase (1-16:1, 2-16:1, 3-18:1), lipid particle (r_3271_1)
   triglyceride (1-16:1, 2-16:1, 3-18:1) + H2O -> H+ + oleate + diglyceride (1-16:1, 2-16:1)  (lipid particle)
   Genes: LDH1

4015. diacylglycerol acyltransferase (1-16:1, 2-16:1, 3-16:0), lipid particle (r_2402)
   palmitoyl-CoA + diglyceride (1-16:1, 2-16:1) -> CoA + triglyceride (1-16:1, 2-16:1, 3-16:0)  (lipid particle)
   Genes: DGA1

4016. TAG lipase (1-16:1, 2-16:1, 3-16:0), lipid particle (r_3268_1)
   triglyceride (1-16:1, 2-16:1, 3-16:0) + H2O -> H+ + palmitate + diglyceride (1-16:1, 2-16:1)  (lipid particle)
   Genes: LDH1

4017. diacylglycerol acyltransferase (1-16:1, 2-16:1, 3-16:1), lipid particle (r_2410)
   palmitoleoyl-CoA(4-) + diglyceride (1-16:1, 2-16:1) -> CoA + triglyceride (1-16:1, 2-16:1, 3-16:1)  (lipid particle)
   Genes: DGA1

4018. TAG lipase (1-16:1, 2-16:1, 3-16:1), lipid particle (r_3269_1)
   triglyceride (1-16:1, 2-16:1, 3-16:1) + H2O -> H+ + palmitoleate + diglyceride (1-16:1, 2-16:1)  (lipid particle)
   Genes: LDH1

4019. diacylglycerol acyltransferase (1-16:1, 2-16:1, 3-18:0), lipid particle (r_2418)
   stearoyl-CoA + diglyceride (1-16:1, 2-16:1) -> CoA + triglyceride (1-16:1, 2-16:1, 3-18:0)  (lipid particle)
   Genes: DGA1

4020. TAG lipase (1-16:1, 2-16:1, 3-18:0), lipid particle (r_3270_1)
   triglyceride (1-16:1, 2-16:1, 3-18:0) + H2O -> H+ + stearate + diglyceride (1-16:1, 2-16:1)  (lipid particle)
   Genes: LDH1

4021. DAG lipase (1-16:1, 2-16:1), lipid particle (r_3297_1)
   diglyceride (1-16:1, 2-16:1) + H2O -> H+ + palmitoleate + 1-monoglyceride (16:1)  (lipid particle)
   Genes: ATG15

4022. MAG lipase (1-16:1), lipid particle (r_3309)
   H2O + 1-monoglyceride (16:1) -> H+ + palmitoleate + glycerol  (lipid particle)
   Genes: YJU3

4023. DAG lipase (1-16:1, 2-16:1), lipid particle (r_3297_2)
   diglyceride (1-16:1, 2-16:1) + H2O -> H+ + palmitoleate + 1-monoglyceride (16:1)  (lipid particle)
   Genes: TGL3

4024. TAG lipase (1-16:1, 2-16:1, 3-18:0), lipid particle (r_3270_2)
   triglyceride (1-16:1, 2-16:1, 3-18:0) + H2O -> H+ + stearate + diglyceride (1-16:1, 2-16:1)  (lipid particle)
   Genes: TGL4

4025. TAG lipase (1-16:1, 2-16:1, 3-18:0), lipid particle (r_3270_3)
   triglyceride (1-16:1, 2-16:1, 3-18:0) + H2O -> H+ + stearate + diglyceride (1-16:1, 2-16:1)  (lipid particle)
   Genes: TGL3

4026. TAG lipase (1-16:1, 2-16:1, 3-18:0), lipid particle (r_3270_4)
   triglyceride (1-16:1, 2-16:1, 3-18:0) + H2O -> H+ + stearate + diglyceride (1-16:1, 2-16:1)  (lipid particle)
   Genes: TGL5

4027. TAG lipase (1-16:1, 2-16:1, 3-16:1), lipid particle (r_3269_2)
   triglyceride (1-16:1, 2-16:1, 3-16:1) + H2O -> H+ + palmitoleate + diglyceride (1-16:1, 2-16:1)  (lipid particle)
   Genes: TGL4

4028. TAG lipase (1-16:1, 2-16:1, 3-16:1), lipid particle (r_3269_3)
   triglyceride (1-16:1, 2-16:1, 3-16:1) + H2O -> H+ + palmitoleate + diglyceride (1-16:1, 2-16:1)  (lipid particle)
   Genes: TGL3

4029. TAG lipase (1-16:1, 2-16:1, 3-16:1), lipid particle (r_3269_4)
   triglyceride (1-16:1, 2-16:1, 3-16:1) + H2O -> H+ + palmitoleate + diglyceride (1-16:1, 2-16:1)  (lipid particle)
   Genes: TGL5

4030. TAG lipase (1-16:1, 2-16:1, 3-16:0), lipid particle (r_3268_2)
   triglyceride (1-16:1, 2-16:1, 3-16:0) + H2O -> H+ + palmitate + diglyceride (1-16:1, 2-16:1)  (lipid particle)
   Genes: TGL4

4031. TAG lipase (1-16:1, 2-16:1, 3-16:0), lipid particle (r_3268_3)
   triglyceride (1-16:1, 2-16:1, 3-16:0) + H2O -> H+ + palmitate + diglyceride (1-16:1, 2-16:1)  (lipid particle)
   Genes: TGL3

4032. TAG lipase (1-16:1, 2-16:1, 3-16:0), lipid particle (r_3268_4)
   triglyceride (1-16:1, 2-16:1, 3-16:0) + H2O -> H+ + palmitate + diglyceride (1-16:1, 2-16:1)  (lipid particle)
   Genes: TGL5

4033. TAG lipase (1-16:1, 2-16:1, 3-18:1), lipid particle (r_3271_2)
   triglyceride (1-16:1, 2-16:1, 3-18:1) + H2O -> H+ + oleate + diglyceride (1-16:1, 2-16:1)  (lipid particle)
   Genes: TGL4

4034. TAG lipase (1-16:1, 2-16:1, 3-18:1), lipid particle (r_3271_3)
   triglyceride (1-16:1, 2-16:1, 3-18:1) + H2O -> H+ + oleate + diglyceride (1-16:1, 2-16:1)  (lipid particle)
   Genes: TGL3

4035. TAG lipase (1-16:1, 2-16:1, 3-18:1), lipid particle (r_3271_4)
   triglyceride (1-16:1, 2-16:1, 3-18:1) + H2O -> H+ + oleate + diglyceride (1-16:1, 2-16:1)  (lipid particle)
   Genes: TGL5

4036. diacylglycerol acyltransferase (1-16:1, 2-18:1, 3-18:1), lipid particle (r_2427)
   oleoyl-CoA + diglyceride (1-16:1, 2-18:1) -> CoA + triglyceride (1-16:1, 2-18:1, 3-18:1)  (lipid particle)
   Genes: DGA1

4037. TAG lipase (1-16:1, 2-18:1, 3-18:1), lipid particle (r_3287_1)
   triglyceride (1-16:1, 2-18:1, 3-18:1) + H2O -> H+ + oleate + diglyceride (1-16:1, 2-18:1)  (lipid particle)
   Genes: LDH1

4038. diacylglycerol acyltransferase (1-16:1, 2-18:1, 3-16:0), lipid particle (r_2403)
   palmitoyl-CoA + diglyceride (1-16:1, 2-18:1) -> CoA + triglyceride (1-16:1, 2-18:1, 3-16:0)  (lipid particle)
   Genes: DGA1

4039. TAG lipase (1-16:1, 2-18:1, 3-16:0), lipid particle (r_3284_1)
   triglyceride (1-16:1, 2-18:1, 3-16:0) + H2O -> H+ + palmitate + diglyceride (1-16:1, 2-18:1)  (lipid particle)
   Genes: LDH1

4040. diacylglycerol acyltransferase (1-16:1, 2-18:1, 3-16:1), lipid particle (r_2411)
   palmitoleoyl-CoA(4-) + diglyceride (1-16:1, 2-18:1) -> CoA + triglyceride (1-16:1, 2-18:1, 3-16:1)  (lipid particle)
   Genes: DGA1

4041. TAG lipase (1-16:1, 2-18:1, 3-16:1), lipid particle (r_3285_1)
   triglyceride (1-16:1, 2-18:1, 3-16:1) + H2O -> H+ + palmitoleate + diglyceride (1-16:1, 2-18:1)  (lipid particle)
   Genes: LDH1

4042. diacylglycerol acyltransferase (1-16:1, 2-18:1, 3-18:0), lipid particle (r_2419)
   stearoyl-CoA + diglyceride (1-16:1, 2-18:1) -> CoA + triglyceride (1-16:1, 2-18:1, 3-18:0)  (lipid particle)
   Genes: DGA1

4043. TAG lipase (1-16:1, 2-18:1, 3-18:0), lipid particle (r_3286_1)
   triglyceride (1-16:1, 2-18:1, 3-18:0) + H2O -> H+ + stearate + diglyceride (1-16:1, 2-18:1)  (lipid particle)
   Genes: LDH1

4044. DAG lipase (1-16:1, 2-18:1), lipid particle (r_3301)
   diglyceride (1-16:1, 2-18:1) + H2O -> H+ + oleate + 1-monoglyceride (16:1)  (lipid particle)
   Genes: TGL3

4045. TAG lipase (1-16:1, 2-18:1, 3-18:0), lipid particle (r_3286_2)
   triglyceride (1-16:1, 2-18:1, 3-18:0) + H2O -> H+ + stearate + diglyceride (1-16:1, 2-18:1)  (lipid particle)
   Genes: TGL4

4046. TAG lipase (1-16:1, 2-18:1, 3-18:0), lipid particle (r_3286_3)
   triglyceride (1-16:1, 2-18:1, 3-18:0) + H2O -> H+ + stearate + diglyceride (1-16:1, 2-18:1)  (lipid particle)
   Genes: TGL3

4047. TAG lipase (1-16:1, 2-18:1, 3-18:0), lipid particle (r_3286_4)
   triglyceride (1-16:1, 2-18:1, 3-18:0) + H2O -> H+ + stearate + diglyceride (1-16:1, 2-18:1)  (lipid particle)
   Genes: TGL5

4048. TAG lipase (1-16:1, 2-18:1, 3-16:1), lipid particle (r_3285_2)
   triglyceride (1-16:1, 2-18:1, 3-16:1) + H2O -> H+ + palmitoleate + diglyceride (1-16:1, 2-18:1)  (lipid particle)
   Genes: TGL4

4049. TAG lipase (1-16:1, 2-18:1, 3-16:1), lipid particle (r_3285_3)
   triglyceride (1-16:1, 2-18:1, 3-16:1) + H2O -> H+ + palmitoleate + diglyceride (1-16:1, 2-18:1)  (lipid particle)
   Genes: TGL3

4050. TAG lipase (1-16:1, 2-18:1, 3-16:1), lipid particle (r_3285_4)
   triglyceride (1-16:1, 2-18:1, 3-16:1) + H2O -> H+ + palmitoleate + diglyceride (1-16:1, 2-18:1)  (lipid particle)
   Genes: TGL5

4051. TAG lipase (1-16:1, 2-18:1, 3-16:0), lipid particle (r_3284_2)
   triglyceride (1-16:1, 2-18:1, 3-16:0) + H2O -> H+ + palmitate + diglyceride (1-16:1, 2-18:1)  (lipid particle)
   Genes: TGL4

4052. TAG lipase (1-16:1, 2-18:1, 3-16:0), lipid particle (r_3284_3)
   triglyceride (1-16:1, 2-18:1, 3-16:0) + H2O -> H+ + palmitate + diglyceride (1-16:1, 2-18:1)  (lipid particle)
   Genes: TGL3

4053. TAG lipase (1-16:1, 2-18:1, 3-16:0), lipid particle (r_3284_4)
   triglyceride (1-16:1, 2-18:1, 3-16:0) + H2O -> H+ + palmitate + diglyceride (1-16:1, 2-18:1)  (lipid particle)
   Genes: TGL5

4054. TAG lipase (1-16:1, 2-18:1, 3-18:1), lipid particle (r_3287_2)
   triglyceride (1-16:1, 2-18:1, 3-18:1) + H2O -> H+ + oleate + diglyceride (1-16:1, 2-18:1)  (lipid particle)
   Genes: TGL4

4055. TAG lipase (1-16:1, 2-18:1, 3-18:1), lipid particle (r_3287_3)
   triglyceride (1-16:1, 2-18:1, 3-18:1) + H2O -> H+ + oleate + diglyceride (1-16:1, 2-18:1)  (lipid particle)
   Genes: TGL3

4056. TAG lipase (1-16:1, 2-18:1, 3-18:1), lipid particle (r_3287_4)
   triglyceride (1-16:1, 2-18:1, 3-18:1) + H2O -> H+ + oleate + diglyceride (1-16:1, 2-18:1)  (lipid particle)
   Genes: TGL5

4057. diacylglycerol acyltransferase (1-18:0, 2-16:1, 3-18:1), lipid particle (r_2428)
   oleoyl-CoA + diglyceride (1-18:0, 2-16:1) -> CoA + triglyceride (1-18:0, 2-16:1, 3-18:1)  (lipid particle)
   Genes: DGA1

4058. TAG lipase (1-18:0, 2-16:1, 3-18:1), lipid particle (r_3275_1)
   triglyceride (1-18:0, 2-16:1, 3-18:1) + H2O -> H+ + oleate + diglyceride (1-18:0, 2-16:1)  (lipid particle)
   Genes: LDH1

4059. diacylglycerol acyltransferase (1-18:0, 2-16:1, 3-16:0), lipid particle (r_2404)
   palmitoyl-CoA + diglyceride (1-18:0, 2-16:1) -> CoA + triglyceride (1-18:0, 2-16:1, 3-16:0)  (lipid particle)
   Genes: DGA1

4060. TAG lipase (1-18:0, 2-16:1, 3-16:0), lipid particle (r_3272_1)
   triglyceride (1-18:0, 2-16:1, 3-16:0) + H2O -> H+ + palmitate + diglyceride (1-18:0, 2-16:1)  (lipid particle)
   Genes: LDH1